AGORA2 Escherichia coli KTE191: Nucleotide interconversion
Organism: Escherichia coli KTE191
86 reactions and 77 genes.

- 2,3-cyclic UMP(1-) + H2O → 3-UMP(2-) + H+ in the cytosol. 2,3-Cyclic UMP 3-nucleotidohydrolase (EC 3.1.4.16), encoded by A13S_RS23305. MetaNetX MNXR34.
- 2,3-Cyclic CMP + H2O → 3-cmp + H+ in the cytosol. 2,3-Cyclic CMP 3-nucleotidohydrolase (EC 3.1.4.16), encoded by A13S_RS23305. MetaNetX MNXR35.
- 2,3-Cyclic AMP + H2O → 3-AMP(2-) + H+ in the cytosol. 2,3-Cyclic AMP 3-nucleotidohydrolase (EC 3.1.4.16), encoded by A13S_RS23305. MetaNetX MNXR36.
- 2,3-Cyclic GMP + H2O → 3-GMP + H+ in the cytosol. 2,3-Cyclic GMP 3-nucleotidohydrolase (EC 3.1.4.16), encoded by A13S_RS23305. MetaNetX MNXR37.
- AMP + ATP ⇌ 2 ADP in the cytosol. Adenylate Kinase (EC 2.7.4.3), encoded by 1181737.3.971_17.peg. Rhea 12976; KEGG R00127; MetaNetX MNXR95450.
- AMP + GTP ⇌ ADP + GDP in the cytosol. Adentylate Kinase (GTP) (EC 2.7.4.10, 2.7.4.4), encoded by 1181737.3.971_17.peg. MetaNetX MNXR95452.
- ATP → 3,5-cyclic AMP(1-) + Diphosphate in the cytosol. Adenylate Cyclase (EC 4.6.1.1), encoded by (WP_000281682.1 or A13S_RS06260 or A13S_RS02240) or (WP_000281682.1 or A13S_RS02240 or A13S_RS06260). Rhea 15392; KEGG R00089; MetaNetX MNXR95444.
- 3,5-cyclic AMP(1-) + H2O → AMP + H+ in the cytosol. 3, 5-Cyclic-Nucleotide Phosphodiesterase (EC 3.1.4.17, 3.1.4.53), encoded by A13S_RS06375. Rhea 25280; KEGG R00191; MetaNetX MNXR95886.
- ADPribose + H2O → AMP + 2 H+ + alpha-D-Ribose 5-phosphate in the cytosol. ADPribose Diphosphatase (EC 3.6.1.13), encoded by A13S_RS06365 or WP_000917117.1. MetaNetX MNXR95480.
- AMP + H2O → Adenine + alpha-D-Ribose 5-phosphate in the cytosol. AMP nucleosidase (EC 3.2.2.4), encoded by WP_001060232.1 or A13S_RS11870. MetaNetX MNXR68363.
- Adenine + H2O + H+ → Hypoxanthine + Ammonium in the cytosol. adenine deaminase (EC 3.5.4.2), encoded by A13S_RS02885 or WP_001065680.1. Rhea 23691; KEGG R01244; MetaNetX MNXR95443.
- H2O + Hypoxanthine + NAD+ → H+ + NADH + Xanthine in the cytosol. hypoxanthine dehydrogenase (EC 1.17.1.4), encoded by A13S_RS07535 or A13S_RS07530 or A13S_RS07525. Rhea 24673; KEGG R01768; MetaNetX MNXR100747.
- phosphate + xanthosine ⇌ alpha-D-Ribose 1-phosphate + Xanthine in the cytosol. Purine-Nucleoside Phosphorylase (Xanthosine) (EC 2.4.2.-, 2.4.2.1), encoded by A13S_RS22110 or A13S_RS09635 or (WP_000224879.1 or WP_001536212.1). Rhea 27641; KEGG R02297; MetaNetX MNXR103349.
- Adenosine + phosphate ⇌ Adenine + alpha-D-Ribose 1-phosphate in the cytosol. Purine-Nucleoside Phosphorylase (Adenosine) (EC 2.4.2.1), encoded by A13S_RS22110 or A13S_RS09635 or (WP_001536212.1 or WP_000224879.1). Rhea 27645; KEGG R01561; MetaNetX MNXR103343.
- P(1),P(4)-bis(5-adenosyl) tetraphosphate(4-) + H2O → 2 ADP + 2 H+ in the cytosol. Ap4A hydrolase (EC 3.6.1.41), encoded by A13S_RS21770. MetaNetX MNXR734.
- H2O + adenosine 3,5-bismonophosphate(4-) → AMP + phosphate in the cytosol. 3, 5-Bisphosphate Nucleotidase (EC 3.1.3.7, 3.1.3.97), encoded by A13S_RS23300. Rhea 10043; KEGG R00188; MetaNetX MNXR96321.
- 3,5-Cyclic nucleotide + H2O ⇌ Nucleoside 5-phosphate in the cytosol. 3,5-Cyclic-nucleotide 5-nucleotidohydrolase, encoded by A13S_RS06375.
- ATP + Cytidine → ADP + CMP + H+ in the cytosol. ATPcytidine 5-Phosphotransferase (EC 2.7.1.213, 2.7.1.48), encoded by A13S_RS11190 or WP_001295424.1 or (WP_000808353.1 or A13S_RS07905). Rhea 24677; KEGG R00513; MetaNetX MNXR97041.
- Cytidine + GTP → CMP + GDP + H+ in the cytosol. cytidine kinase (GTP) (EC 2.7.1.213, 2.7.1.48), encoded by A13S_RS11190 or WP_001295424.1 or (A13S_RS07905 or WP_000808353.1). Rhea 28165; KEGG R00517; MetaNetX MNXR97042.
- ATP + CMP ⇌ ADP + CDP in the cytosol. Cytidylate Kinase (CMP) (EC 2.7.4.14, 2.7.4.25), encoded by WP_000125016.1 or A13S_RS17385. Rhea 11603; KEGG R00512; MetaNetX MNXR97047.
- AMP + CTP ⇌ ADP + CDP in the cytosol. adenylate kinase (CTP), encoded by 1181737.3.971_17.peg.
- ATP + CDP ⇌ ADP + CTP in the cytosol. Nucleoside-Diphosphate Kinase (ATP:CDP) (EC 2.7.4.6), encoded by A13S_RS09150 or WP_000963841.1. Rhea 25240; KEGG R00570; MetaNetX MNXR101936.
- CTP + H2O + H+ → Ammonium + UTP in the cytosol. dCTP deaminase (EC 3.5.4.13), encoded by A13S_RS11195 or WP_001234767.1. MetaNetX MNXR82167.
- ATP + Ammonium + UTP → ADP + CTP + 2 H+ + phosphate in the cytosol. CTP Synthase (NH3) (EC 6.3.4.2), encoded by A13S_RS08010 or (WP_001536369.1 or A13S_RS05730). Rhea 16600; KEGG R00571; MetaNetX MNXR96944.
- CTP + Reduced thioredoxin → dCTP + H2O + Oxidized thioredoxin in the cytosol. ribonucleoside-triphosphate reductase (CTP) (EC 1.17.4.2), encoded by A13S_RS23205. KEGG R02022; MetaNetX MNXR104076.
- AMP + dCTP ⇌ ADP + dCDP in the cytosol. adenylate kinase (dCTP), encoded by 1181737.3.971_17.peg.
- ATP + dCMP ⇌ ADP + dCDP in the cytosol. Cytidylate Kinase (dCMP) (EC 2.7.4.13, 2.7.4.14, 2.7.4.25), encoded by WP_000125016.1 or A13S_RS17385. Rhea 25097; KEGG R01665; MetaNetX MNXR97053.
- ATP + dCDP ⇌ ADP + dCTP in the cytosol. Nucleoside-Diphosphate Kinase (ATP:dCDP) (EC 2.7.4.6), encoded by A13S_RS09150 or WP_000963841.1. Rhea 27681; KEGG R02326; MetaNetX MNXR101939.
- dCTP + H2O + H+ → dUTP + Ammonium in the cytosol. dCTP deaminase (EC 3.5.4.13), encoded by WP_001234767.1 or A13S_RS11195. Rhea 22683; KEGG R02325; MetaNetX MNXR97201.
- AMP + dUTP ⇌ ADP + dUDP in the cytosol. adenylate kinase (dUTP), encoded by 1181737.3.971_17.peg.
- ATP + dUDP ⇌ ADP + dUTP in the cytosol. Nucleoside-Diphosphate Kinase (ATP:dUDP) (EC 2.7.4.6), encoded by A13S_RS09150 or WP_000963841.1. Rhea 28585; KEGG R02331; MetaNetX MNXR101938.
- ATP + dUMP ⇌ ADP + dUDP in the cytosol. ATP:dUMP Phosphotransferase (EC 3.2.1.18), encoded by (A13S_RS00555 or WP_001295237.1 or A13S_RS03220) or WP_001257005.1. MetaNetX MNXR70065.
- Cytidine + UTP → CMP + H+ + UDP in the cytosol. UTPcytidine 5-phosphotransferase (EC 2.7.1.48), encoded by A13S_RS11190 or WP_001295424.1 or (A13S_RS07905 or WP_000808353.1). MetaNetX MNXR73672.
- ATP + UDP ⇌ ADP + UTP in the cytosol. Nucleoside-Diphosphate Kinase (ATP:UDP) (EC 2.7.4.6), encoded by 1181737.3.3249_16.peg. Rhea 25101; KEGG R00156; MetaNetX MNXR101935.
- Reduced thioredoxin + UTP → dUTP + H2O + Oxidized thioredoxin in the cytosol. ribonucleoside-triphosphate reductase (UTP) (EC 1.17.4.2), encoded by A13S_RS23205. KEGG R02023; MetaNetX MNXR104079.
- AMP + UTP ⇌ ADP + UDP in the cytosol. Uridine triphosphate:AMP phosphotransferase (EC 2.7.4.10), encoded by 1181737.3.971_17.peg. MetaNetX MNXR73615.
- CDP + Reduced thioredoxin → dCDP + H2O + Oxidized thioredoxin in the cytosol. Ribonucleoside-Diphosphate Reductase (CDP) (EC 1.17.4.1), encoded by (A13S_RS10370 or A13S_RS28380) or (A13S_RS08560 and A13S_RS08570 and A13S_RS08565) or A13S_RS10375. KEGG R02024; MetaNetX MNXR104064.
- ATP + dGMP ⇌ ADP + dGDP in the cytosol. Deoxyguanylate Kinase (dGMP:ATP) (EC 2.7.4.12, 2.7.4.13, 2.7.4.8), encoded by (A13S_RS03220 or WP_001295237.1 or A13S_RS00555) or (WP_001295237.1 or A13S_RS00555 or A13S_RS03220). Rhea 12700; KEGG R02090; MetaNetX MNXR97320.
- AMP + dGTP ⇌ ADP + dGDP in the cytosol. adenylate kinase (dGTP), encoded by 1181737.3.971_17.peg.
- ATP + dGDP ⇌ ADP + dGTP in the cytosol. Nucleoside-Diphosphate Kinase (ATP:dGDP) (EC 2.7.4.6), encoded by A13S_RS09150 or WP_000963841.1. Rhea 27693; KEGG R01857; MetaNetX MNXR96118.
- dGTP + H2O → Deoxyguanosine + triphosphate(5-) in the cytosol. Nucleoside triphosphate tripolyhydrolase (EC 3.1.5.1), encoded by WP_000057086.1. MetaNetX MNXR69563.
- AMP + triphosphate(5-) ⇌ ADP + Diphosphate in the cytosol. adenylate kinase (Inorganic triphosphate) (EC 2.7.4.3), encoded by WP_001220233.1 or A13S_RS19795. MetaNetX MNXR480.
- ATP + Deoxyuridine → ADP + dUMP + H+ in the cytosol. Deoxyuridine Kinase (ATP:Deoxyuridine) (EC 2.7.1.145, 2.7.1.21), encoded by (A13S_RS15165 or WP_000068076.1) or WP_001173653.1. Rhea 28209; KEGG R02099; MetaNetX MNXR97817.
- dUMP + 5,10-Methylenetetrahydrofolate → 7,8-Dihydrofolate + dTMP in the cytosol. Thymidylate Synthase (EC 2.1.1.45), encoded by 1181737.3.3570_20.peg. KEGG R02101; MetaNetX MNXR104889.
- ATP + dTMP → ADP + dTDP in the cytosol. DTMP Kinase (EC 2.7.4.12, 2.7.4.13, 2.7.4.9), encoded by A13S_RS16060 or WP_001257005.1. Rhea 13520; KEGG R02094; MetaNetX MNXR97804.
- AMP + dTTP ⇌ ADP + dTDP in the cytosol. adenylate kinase (dTTP), encoded by 1181737.3.971_17.peg.
- ATP + dTDP ⇌ ADP + dTTP in the cytosol. Nucleoside-Diphosphate Kinase (ATP:dTDP) (EC 2.7.4.6), encoded by A13S_RS09150 or WP_000963841.1. Rhea 27685; KEGG R02093; MetaNetX MNXR101937.
- Deoxyuridine + phosphate ⇌ 2-Deoxy-D-ribose 1-phosphate + uracil in the cytosol. Deoxyuridine Phosphorylase (EC 2.4.2.1, 2.4.2.2, 2.4.2.3, 2.4.2.4), encoded by A13S_RS22110 or (WP_001536212.1 or WP_000224879.1). Rhea 22827; KEGG R02484; MetaNetX MNXR97818.
- Guanosine 3-diphosphate 5-triphosphate + H2O → H+ + phosphate + Guanosine 3,5-bis(diphosphate) in the cytosol. guanosine-5-triphosphate,3-diphosphate diphosphatase (EC 3.6.1.40), encoded by WP_000535977.1 or A13S_RS02380. MetaNetX MNXR69191.
- H2O + Guanosine 3,5-bis(diphosphate) → GDP + Diphosphate in the cytosol. guanosine-3,5-bis(diphosphate) 3-diphosphatase (EC 3.1.7.2), encoded by A13S_RS08000 or A13S_RS03210. MetaNetX MNXR69771.
- H2O + Inosine → Hypoxanthine + D-ribose in the cytosol. Inosine hydrolase (EC 3.2.2.8), encoded by A13S_RS10735 or A13S_RS21880. MetaNetX MNXR69281.
- ATP + GDP ⇌ ADP + GTP in the cytosol. Nucleoside-Diphosphate Kinase (ATP:GDP) (EC 2.7.4.6), encoded by A13S_RS09150 or WP_000963841.1. Rhea 27689; KEGG R00330; MetaNetX MNXR96119.
- ATP + dIDP ⇌ ADP + dITP(4-) in the cytosol. Nucleoside-Diphosphate Kinase (ATP:DIDP) (EC 2.7.4.6), encoded by WP_000963841.1. Rhea 30942; KEGG R03530; MetaNetX MNXR101934.
- ATP + Nucleoside phosphate ⇌ ADP + Nucleoside diphosphate in the cytosol. ATP:nucleoside-phosphate phosphotransferase, encoded by A13S_RS03220 or A13S_RS00555 or WP_001295237.1.
- dAMP(2-) + H2O → 2-deoxyadenosine + phosphate in the cytosol. 5-Nucleotidase (dAMP) (EC 3.1.3.5, 3.1.3.89), encoded by A13S_RS01485 or A13S_RS01490 or A13S_RS19765 or A13S_RS01475. Rhea 29374; KEGG R02088; MetaNetX MNXR102036.
- 2-deoxyadenosine + H2O + H+ → Deoxyinosine + Ammonium in the cytosol. Deoxyadenosine Deaminase (EC 3.5.4.4), encoded by A13S_RS13740 or WP_000567511.1. Rhea 28193; KEGG R02556; MetaNetX MNXR97076.
- AMP + H2O → Adenosine + phosphate in the cytosol. 5-Nucleotidase (AMP) (EC 3.1.3.5), encoded by A13S_RS19765 or A13S_RS01475 or A13S_RS01485 or A13S_RS01490. Rhea 29378; KEGG R00183; MetaNetX MNXR102037.
- Adenosine + ATP → ADP + AMP + H+ in the cytosol. Adenosine Kinase (EC 2.7.1.20, 2.7.1.74), encoded by WP_001269524.1 or A13S_RS21525. Rhea 20827; KEGG R00185; MetaNetX MNXR95456.
- dGMP + H2O → Deoxyguanosine + phosphate in the cytosol. 5-Nucleotidase (dGMP) (EC 3.1.3.5, 3.1.3.89), encoded by A13S_RS01485 or A13S_RS01490 or A13S_RS19765 or A13S_RS01475. Rhea 29382; KEGG R01968; MetaNetX MNXR102038.
- 3,5-cyclic GMP(1-) + H2O → GMP + H+ in the cytosol. 3, 5-Cyclic-Nucleotide Phosphodiesterase (EC 3.1.4.17, 3.1.4.35), encoded by A13S_RS06375. Rhea 16960; KEGG R01234; MetaNetX MNXR100078.
- ATP + GMP ⇌ ADP + GDP in the cytosol. Guanylate Kinase (GMP:ATP) (EC 2.7.4.8), encoded by (A13S_RS03220 or A13S_RS00555 or WP_001295237.1) or (WP_001295237.1 or A13S_RS00555 or A13S_RS03220). Rhea 20783; KEGG R00332; MetaNetX MNXR100144.
- dATP + GMP ⇌ dADP + GDP in the cytosol. guanylate kinase (GMPdATP) (EC 2.7.4.8), encoded by A13S_RS03220 or A13S_RS00555 or WP_001295237.1. MetaNetX MNXR69139.
- AMP + dATP ⇌ ADP + dADP in the cytosol. adenylate kinase (dATP), encoded by 1181737.3.971_17.peg.
- ATP + dADP ⇌ ADP + dATP in the cytosol. Nucleoside-Diphosphate Kinase (ATP:dADP) (EC 2.7.4.6), encoded by A13S_RS09150 or WP_000963841.1. Rhea 27677; KEGG R01137; MetaNetX MNXR101940.
- ATP + dAMP(2-) ⇌ ADP + dADP in the cytosol. ATP:AMP Phosphotransferase Ec:2.7.4.11, encoded by WP_001220233.1 or A13S_RS19795. MetaNetX MNXR68634.
- GMP + 2 H+ + NADPH → IMP + NADP+ + Ammonium in the cytosol. GMP Reductase (EC 1.7.1.7), encoded by 1181737.3.605.peg. Rhea 17188; KEGG R01134; MetaNetX MNXR100382.
- L-aspartate + GTP + IMP → N6-(1,2-Dicarboxyethyl)-AMP + GDP + 2 H+ + phosphate in the cytosol. Adenylosuccinate Synthase (EC 6.3.4.4), encoded by 1181737.3.169.peg. Rhea 15756; KEGG R01135; MetaNetX MNXR95495.
- H2O + IMP + NAD+ → H+ + NADH + Xanthosine 5-phosphate in the cytosol. IMP Dehydrogenase (EC 1.1.1.205), encoded by 1181737.3.3235_19.peg. Rhea 11711; KEGG R01130; MetaNetX MNXR100830.
- ATP + L-glutamine + H2O + Xanthosine 5-phosphate → AMP + L-glutamate + GMP + 2 H+ + Diphosphate in the cytosol. GMP Synthase (EC 6.3.5.2), encoded by 1181737.3.3236_17.peg. Rhea 11683; KEGG R01231; MetaNetX MNXR100384.
- GMP + H2O → Guanosine + phosphate in the cytosol. 5-Nucleotidase (GMP) (EC 3.1.3.5), encoded by A13S_RS01475 or A13S_RS19765 or A13S_RS01490 or A13S_RS01485. Rhea 27717; KEGG R01227; MetaNetX MNXR100381.
- Guanosine + H2O → Guanine + D-ribose in the cytosol. Guanosine ribohydrolase (EC 3.2.2.1), encoded by A13S_RS10735 or A13S_RS21880. MetaNetX MNXR69180.
- ATP + Guanosine → ADP + GMP + H+ in the cytosol. guanosine kinase (EC 2.7.1.73), encoded by A13S_RS19780. MetaNetX MNXR2817.
- Guanosine + H2O + H+ ⇌ Ammonium + xanthosine in the cytosol. Guanosine Aminohydrolase (EC 3.5.4.15), encoded by A13S_RS11395. KEGG R02145; MetaNetX MNXR105466.
- H2O + xanthosine → D-ribose + Xanthine in the cytosol. Xanthosine hydrolase (EC 3.2.2.8), encoded by A13S_RS21880 or A13S_RS10735. MetaNetX MNXR70077.
- H2O + Xanthosine 5-phosphate → phosphate + xanthosine in the cytosol. 5-Nucleotidase (XMP) (EC 3.1.3.5), encoded by A13S_RS01490 or A13S_RS01485 or A13S_RS01475 or A13S_RS19765. Rhea 28533; KEGG R02719; MetaNetX MNXR102029.
- ADP + Reduced thioredoxin → dADP + H2O + Oxidized thioredoxin in the cytosol. Ribonucleoside-Diphosphate Reductase (ADP) (EC 1.17.4.1), encoded by (A13S_RS10370 or A13S_RS28380) or (A13S_RS08565 and A13S_RS08560 and A13S_RS08570) or A13S_RS10375. KEGG R02017; MetaNetX MNXR104060.
- GDP + Reduced thioredoxin → dGDP + H2O + Oxidized thioredoxin in the cytosol. Ribonucleoside-Diphosphate Reductase (GDP) (EC 1.17.4.1), encoded by (A13S_RS10370 or A13S_RS28380) or (A13S_RS08570 and A13S_RS08560 and A13S_RS08565) or A13S_RS10375. KEGG R02019; MetaNetX MNXR104062.
- Reduced thioredoxin + UDP → dUDP + H2O + Oxidized thioredoxin in the cytosol. Ribonucleoside-Diphosphate Reductase (UDP) (EC 1.17.4.1), encoded by (A13S_RS28380 or A13S_RS10370) or (A13S_RS08560 and A13S_RS08570 and A13S_RS08565) or A13S_RS10375. KEGG R02018; MetaNetX MNXR104066.
- ATP + Reduced thioredoxin → dATP + H2O + Oxidized thioredoxin in the cytosol. ribonucleoside-triphosphate reductase (ATP) (EC 1.17.4.2), encoded by A13S_RS23205. KEGG R02014; MetaNetX MNXR104070.
- GTP + Reduced thioredoxin → dGTP + H2O + Oxidized thioredoxin in the cytosol. ribonucleoside-triphosphate reductase (GTP) (EC 1.17.4.2), encoded by A13S_RS23205. KEGG R02020; MetaNetX MNXR104073.
- ATP + H+ + sulfate → 5-adenylyl sulfate(2-) + Diphosphate in the cytosol. Sulfate Adenylyltransferase (EC 2.7.7.4), encoded by 1181737.3.3460_9.peg or 1181737.3.3461_10.peg. KEGG R00529; MetaNetX MNXR104240.
- 5-adenylyl sulfate(2-) + ATP → ADP + H+ + Phosphoadenosine phosphosulfate in the cytosol. Adenylyl-Sulfate Kinase (EC 2.7.1.25), encoded by 1181737.3.3459.peg. Rhea 24155; KEGG R00509; MetaNetX MNXR95159.
- ATP + Thymidine → ADP + dTMP + H+ in the cytosol. Thymidine Kinase (ATP:Thymidine) (EC 2.7.1.145, 2.7.1.21), encoded by (A13S_RS15165 or WP_000068076.1) or WP_001173653.1. KEGG R01567; MetaNetX MNXR104885.
- ATP + UMP ⇌ ADP + UDP in the cytosol. UMP Kinase (EC 2.7.4.14, 2.7.4.22, 2.7.4.4), encoded by (A13S_RS19795 or WP_001220233.1) or (A13S_RS03220 or WP_001295237.1 or A13S_RS00555). KEGG R00158; MetaNetX MNXR105118.
- Cytidine + ITP(3-) → CMP + H+ + IDP(3-) in the cytosol. ITPcytidine 5-phosphotransferase (EC 2.7.4.14), encoded by (A13S_RS17385 or WP_000125016.1) or (A13S_RS07905 or WP_000808353.1). MetaNetX MNXR73711.
- ATP + IDP(3-) ⇌ ADP + ITP(3-) in the cytosol. Nucleoside-Diphosphate Kinase (ATP:IDP) (EC 2.7.4.6), encoded by A13S_RS09150 or WP_000963841.1. Rhea 30350; KEGG R00722; MetaNetX MNXR101941.

Genes: A13S_RS23305, A13S_RS02885, WP_001065680.1, 1181737.3.971_17.peg, WP_001220233.1, A13S_RS19795, WP_000281682.1, A13S_RS06260, A13S_RS02240, WP_001269524.1, A13S_RS21525, A13S_RS06365, WP_000917117.1, 1181737.3.3459.peg, 1181737.3.169.peg, WP_001060232.1, A13S_RS11870, A13S_RS21770, A13S_RS23300, A13S_RS06375, A13S_RS08010, WP_001536369.1, A13S_RS05730, A13S_RS11190, WP_001295424.1, WP_000808353.1, A13S_RS07905, A13S_RS17385, WP_000125016.1, A13S_RS13740, WP_000567511.1, WP_001234767.1, A13S_RS11195, A13S_RS03220, WP_001295237.1, A13S_RS00555, A13S_RS16060, WP_001257005.1, A13S_RS15165, WP_000068076.1, WP_001173653.1, A13S_RS22110, WP_001536212.1, WP_000224879.1, 1181737.3.605.peg, 1181737.3.3236_17.peg, A13S_RS10735, A13S_RS21880, A13S_RS19780, WP_000535977.1, A13S_RS02380, A13S_RS07535, A13S_RS07530, A13S_RS07525, 1181737.3.3235_19.peg, A13S_RS09150, WP_000963841.1, 1181737.3.3249_16.peg, A13S_RS01490, A13S_RS01485, A13S_RS01475, A13S_RS19765, WP_000057086.1, A13S_RS08000, A13S_RS03210, A13S_RS09635, A13S_RS10370, A13S_RS28380, A13S_RS08565, A13S_RS08560, A13S_RS08570, A13S_RS10375, A13S_RS23205, 1181737.3.3460_9.peg, 1181737.3.3461_10.peg, 1181737.3.3570_20.peg, A13S_RS11395